Cardiolipin Biosynthesis CL(18:2(9Z,12Z)/20:1(13Z)/20:1(13Z)/22:0) (SMP0082013, PW083029)

Organism: Arabidopsis thaliana
Category: Metabolic

Reactions and transport:
1. NADH + Dihydroxyacetone phosphate + Hydrogen Ion => NAD + Glycerol 3-phosphate; catalyst: Glycerol-3-phosphate dehydrogenase [NAD(+)], chloroplastic (DHAPRD)
2. Linoleoyl-CoA + Glycerol 3-phosphate => Coenzyme A + LPA(18:2(9Z,12Z)/0:0); catalyst: glycerol-3-phosphate acyltransferase 1 (GPAT1)
3. Paullinoyl-CoA + LPA(18:2(9Z,12Z)/0:0) => Coenzyme A + PA(18:2(9Z,12Z)/20:1(13Z)); catalyst: 1-acyl-sn-glycerol-3-phosphate acyltransferase 3 (LPAT3)
4. Transport: PA(18:2(9Z,12Z)/20:1(13Z)) [Mitochondrial Outer Membrane] => PA(18:2(9Z,12Z)/20:1(13Z)) [Mitochondrial Inner Membrane]
5. PA(18:2(9Z,12Z)/20:1(13Z)) + Cytidine triphosphate => CDP-DG(18:2(9Z,12Z)/20:1(13Z)) + Pyrophosphate; catalyst: Phosphatidate cytidylyltransferase 1 (CDS1); EC 2.7.7.41
6. CDP-DG(18:2(9Z,12Z)/20:1(13Z)) + Glycerol 3-phosphate => Cytidine monophosphate + PGP(18:2(9Z,12Z)/20:1(13Z)); catalyst: CDP-diacylglycerol--glycerol-3-phosphate 3-phosphatidyltransferase 1, chloroplastic (PGP1); EC 2.7.8.5
7. Water + PGP(18:2(9Z,12Z)/20:1(13Z)) => PG(18:2(9Z,12Z)/20:1(13Z)) + Phosphate; catalyst: Putative dual specificity protein phosphatase DSP8 (AT2G35680)
8. PG(18:2(9Z,12Z)/20:1(13Z)) + CDP-DG(20:1(13Z)/22:0) => Cytidine monophosphate + CL(18:2(9Z,12Z)/20:1(13Z)/20:1(13Z)/22:0); catalyst: Cardiolipin synthase (CMP-forming), mitochondrial (CLS)

Linked pathways:
Glycolysis via Dihydroxyacetone phosphate

Proteins:
Cardiolipin synthase (CMP-forming), mitochondrial (CLS, Q93YW7); Phosphatidate cytidylyltransferase 1 (CDS1, O04928); 1-acyl-sn-glycerol-3-phosphate acyltransferase 3 (LPAT3, Q9SYC8); Putative dual specificity protein phosphatase DSP8 (AT2G35680, Q9ZQP1); glycerol-3-phosphate acyltransferase 1 (GPAT1, Q9SHJ5); CDP-diacylglycerol--glycerol-3-phosphate 3-phosphatidyltransferase 1, chloroplastic (PGP1, O80952); Glycerol-3-phosphate dehydrogenase [NAD(+)] 1, chloroplastic (DHAPRD, Q9SCX9)

Metabolites:
CDP-DG(18:2(9Z,12Z)/20:1(13Z)); CDP-DG(20:1(13Z)/22:0); CL(18:2(9Z,12Z)/20:1(13Z)/20:1(13Z)/22:0); Coenzyme A; Cytidine monophosphate; Cytidine triphosphate; Dihydroxyacetone phosphate; Glycerol 3-phosphate; Hydrogen Ion; LPA(18:2(9Z,12Z)/0:0); Linoleoyl-CoA; NAD; NADH; PA(18:2(9Z,12Z)/20:1(13Z)); PG(18:2(9Z,12Z)/20:1(13Z)); PGP(18:2(9Z,12Z)/20:1(13Z)); Paullinoyl-CoA; Phosphate; Pyrophosphate; Water

Summary:
Cardiolipin (CL) is an important component of the inner mitochondrial membrane, and it is essential for the optimal function of numerous enzymes that are involved in mitochondrial energy metabolism (Wikipedia). Cardiolipin biosynthesis occurs mainly in the mitochondria. All membrane-localized enzymes are coloured dark green in the image. First, dihydroxyacetone phosphate (or glycerone phosphate) from glycolysis is used by the chloroplastic enzyme glycerol-3-phosphate dehydrogenase [NAD(+)] to synthesize sn-glycerol 3-phosphate. Second, the mitochondrial enzyme glycerol-3-phosphate acyltransferase esterifies an acyl-group to the sn-1 position of sn-glycerol 3-phosphate to form 1-acyl-sn-glycerol 3-phosphate (lysophosphatidic acid or LPA). Third, the enzyme 1-acyl-sn-glycerol-3-phosphate acyltransferase converts LPA into phosphatidic acid (PA or 1,2-diacyl-sn-glycerol 3-phosphate) by esterifying an acyl-group to the sn-2 position of the glycerol backbone. PA is then transferred to the inner mitochondrial membrane to continue cardiolipin synthesis. Fourth, magnesium-dependent phosphatidate cytidylyltransferase catalyzes the conversion of PA into CDP-diacylglycerol. Fifth, CDP-diacylglycerol--glycerol-3-phosphate 3-phosphatidyltransferase synthesizes phosphatidylglycerophosphate (PGP). Sixth, phosphatidylglycerophosphatase and protein-tyrosine phosphatase dephosphorylates PGP to form phosphatidylglycerol (PG). Last, cardiolipin synthase catalyzes the synthesis of cardiolipin by transferring a phosphatidyl group from a second CDP-diacylglycerol to PG. It requires a divalent metal cation cofactor.